One subsystem of Lactobacillus brevis strain CRL 2013 (Tjmoutinho/Lactobacillus), a genome-scale metabolic model of Levilactobacillus brevis: 10 reactions and 12 genes.
The model file names no subsystems; reactions are grouped by the subsystem or pathway that their identifiers have in BiGG, VMH, KEGG or MetaCyc, so a group may be only a fragment of its pathway.

- ATP + Glycerate ⇌ ADP + H+ + 3-Phosphoglycerate in the cytosol. ATP:(R)-glycerate 3-phosphotransferase (EC 2.7.1.31), encoded by 1580__SBML_DOTtSBML_DOT__peg_._1341.
- NADP + Glycerate ⇌ NADPH + H+ + Hydroxypyruvate in the cytosol. D-Glycerate:NADP+ 2-oxidoreductase (EC 1.1.1.79, 1.1.1.81), encoded by (1580__SBML_DOTtSBML_DOT__peg_._2061 or 1580__SBML_DOTtSBML_DOT__peg_._243) or (1580__SBML_DOTtSBML_DOT__peg_._2061 or 1580__SBML_DOTtSBML_DOT__peg_._243).
- NAD + Glycerate ⇌ NADH + H+ + Hydroxypyruvate in the cytosol. D-Glycerate:NAD+ 2-oxidoreductase (EC 1.1.1.26, 1.1.1.29, 1.1.1.81), encoded by (1580__SBML_DOTtSBML_DOT__peg_._2061 or 1580__SBML_DOTtSBML_DOT__peg_._243) or (1580__SBML_DOTtSBML_DOT__peg_._2061 or 1580__SBML_DOTtSBML_DOT__peg_._243) or (1580__SBML_DOTtSBML_DOT__peg_._2061 or 1580__SBML_DOTtSBML_DOT__peg_._243).
- ATP + L-Homoserine ⇌ ADP + H+ + O-Phospho-L-homoserine in the cytosol. ATP:L-homoserine O-phosphotransferase (EC 2.7.1.39), encoded by 1580__SBML_DOTtSBML_DOT__peg_._2386.
- NADP + Choline ⇌ NADPH + H+ + Betaine aldehyde in the cytosol. rxn12191 (EC 1.1.1.-, 1.1.1.1), encoded by 1580__SBML_DOTtSBML_DOT__peg_._1024 or 1580__SBML_DOTtSBML_DOT__peg_._1172 or 1580__SBML_DOTtSBML_DOT__peg_._1388 or 1580__SBML_DOTtSBML_DOT__peg_._1540 or 1580__SBML_DOTtSBML_DOT__peg_._163 or 1580__SBML_DOTtSBML_DOT__peg_._316.
- NAD + Choline ⇌ NADH + H+ + Betaine aldehyde in the cytosol. choline dehydrogenase (EC 1.1.1.1), encoded by 1580__SBML_DOTtSBML_DOT__peg_._1024 or 1580__SBML_DOTtSBML_DOT__peg_._1172 or 1580__SBML_DOTtSBML_DOT__peg_._1388 or 1580__SBML_DOTtSBML_DOT__peg_._1540 or 1580__SBML_DOTtSBML_DOT__peg_._163 or 1580__SBML_DOTtSBML_DOT__peg_._316.
- S-Adenosyl-homocysteine + H+ + Sarcosine → S-Adenosyl-L-methionine + Glycine in the cytosol. S-Adenosyl-L-methionine:glycine N-methyltransferase (EC 2.1.1.156, 2.1.1.162, 2.1.1.20), no gene assigned.
- H2O + Glycine + 5-10-Methylenetetrahydrofolate ⇌ L-Serine + Tetrahydrofolate in the cytosol. 5,10-Methylenetetrahydrofolate:glycine hydroxymethyltransferase (EC 2.1.2.1), encoded by 1580__SBML_DOTtSBML_DOT__peg_._2192.
- Glycine + L-Arginine ⇌ Ornithine + Glycocyamine in the cytosol. L-Arginine:glycine amidinotransferase (EC 2.1.4.1), encoded by 1580__SBML_DOTtSBML_DOT__peg_._1672.
- Homocysteine + BET → L-Methionine + Dimethylglycine in the cytosol. Trimethylaminoacetate:L-homosysteine S-methyltransferase (EC 2.1.1.5), no gene assigned.

Genes: 1580__SBML_DOTtSBML_DOT__peg_._1341, 1580__SBML_DOTtSBML_DOT__peg_._2192, 1580__SBML_DOTtSBML_DOT__peg_._2061, 1580__SBML_DOTtSBML_DOT__peg_._243, 1580__SBML_DOTtSBML_DOT__peg_._2386, 1580__SBML_DOTtSBML_DOT__peg_._1672, 1580__SBML_DOTtSBML_DOT__peg_._1024, 1580__SBML_DOTtSBML_DOT__peg_._1172, 1580__SBML_DOTtSBML_DOT__peg_._1388, 1580__SBML_DOTtSBML_DOT__peg_._1540, 1580__SBML_DOTtSBML_DOT__peg_._163, 1580__SBML_DOTtSBML_DOT__peg_._316

Subsystem: Glycine, serine and threonine metabolism